CoA synthesis in Bacillus cereus VD048
Subsystem of AGORA2 Bacillus cereus VD048, a genome-scale metabolic model of Bacillus cereus VD048, version 2.01. It holds 12 reactions and 15 genes.

reaction | equation | compartment | EC | gene rule | PMID
ACPS1: acyl-carrier protein synthase | apoprotein + CoA => acyl carrier protein + H+ + adenosine 3,5-bismonophosphate(4-) | cytosol | 2.7.8.7 | IIG_RS28385 | -
r0578: ATP:Pantothenate 4-Phosphotransferase | ATP + pantetheine <=> ADP + H+ + Pantetheine 4-phosphate | cytosol | 2.7.1.33 | 1053226.3.2072_8.peg or 1053226.3.4239_9.peg | -
PTPAT: Phosphopantetheine Adenylyltransferase (Ec 2.7.7.3) | ATP + H+ + Pantetheine 4-phosphate => Dephospho-CoA + Diphosphate | cytosol | - | 1053226.3.5517_16.peg or 1053226.3.952_15.peg | -
DPCOAK: Dephospho Coenzyme A Kinase | ATP + Dephospho-CoA => ADP + CoA + H+ | cytosol | 2.7.1.24 | 1053226.3.310_12.peg | -
2DHPL: 2 dehydropantoate formaldehyde lyase 3 methyl 2 oxobutanoate forming | 2-Dehydropantoate <=> 3-methyl-2-oxobutanoate + formaldehyde | cytosol | - | IIG_RS27165 | -
MOHMT: 3-methyl-2-oxobutanoate hydroxymethyltransferase | 3-methyl-2-oxobutanoate + H2O + 5,10-Methylenetetrahydrofolate => 2-Dehydropantoate + 5,6,7,8-Tetrahydrofolate | cytosol | 2.1.2.11 | 1053226.3.3357.peg | -
DPR: 2-dehydropantoate 2-reductase | 2-Dehydropantoate + H+ + NADPH => NADP+ + (R)-Pantoate | cytosol | 1.1.1.169 | 1053226.3.3048.peg or 1053226.3.961.peg | -
PANTS: pantothenate synthase | beta-alanine + ATP + (R)-Pantoate => AMP + H+ + (R)-Pantothenate + Diphosphate | cytosol | 6.3.2.1 | 1053226.3.3356.peg | -
PNTK: Pantothenate Kinase | ATP + (R)-Pantothenate => D-4-Phosphopantothenate + ADP + H+ | cytosol | 2.7.1.33 | 1053226.3.2072_8.peg or 1053226.3.4239_9.peg | -
PPNCL3: Phosphopantothenate-Cysteine Ligase | D-4-Phosphopantothenate + ATP + L-cysteine => N-((R)-4-Phosphopantothenoyl)-L-cysteine + AMP + H+ + Diphosphate | cytosol | 6.3.2.-, 6.3.2.5 | IIG_RS05070 or IIG_RS10070 | -
PPCDC: Phosphopantothenoylcysteine Decarboxylase | N-((R)-4-Phosphopantothenoyl)-L-cysteine + H+ => CO2 + Pantetheine 4-phosphate | cytosol | 4.1.1.36 | 1053226.3.1014.peg | -
r0671: (R)-4-Phosphopantothenate:L-Cysteine Ligase Ec:6.3.2.5 | D-4-Phosphopantothenate + CTP + L-cysteine => N-((R)-4-Phosphopantothenoyl)-L-cysteine + CMP + H+ + Diphosphate | cytosol | 6.3.2.5 | 1053226.3.1014.peg or 1053226.3.2055.peg | -

Genes: IIG_RS27165, IIG_RS28385, 1053226.3.310_12.peg, 1053226.3.3048.peg, 1053226.3.961.peg, 1053226.3.3357.peg, 1053226.3.3356.peg, 1053226.3.2072_8.peg, 1053226.3.4239_9.peg, 1053226.3.1014.peg, IIG_RS05070, IIG_RS10070, 1053226.3.5517_16.peg, 1053226.3.952_15.peg, 1053226.3.2055.peg